menaquinol-10 biosynthesis in an organism or community that the file does not name
Subsystem of Mada85 (Talon-Jost/SynCom), a genome-scale metabolic model of an organism or community that the file does not name. It holds 5 reactions and 2 genes.

- S-Adenosyl-L-methionine + Demethylphylloquinone => H+ + S-Adenosyl-homocysteine + Vitamin K1 in the cytosol. rxn04674 (EC 2.1.1.163), encoded by gnl_DSMZ_unitig_0_quiver_consensus_454181_454867.
- 1-4-Dihydroxy-2-naphthoate + Farnesylfarnesylgeraniol => PPi + CO2 + 2-Demethylmenaquinol 8 in the cytosol. 1,4-dihydroxy-2-naphthoate octaprenyltransferase (EC 2.5.1.74), encoded by gnl_DSMZ_unitig_0_quiver_consensus_442107_441280.
- S-Adenosyl-L-methionine + 2-Demethylmenaquinol 8 => H+ + S-Adenosyl-homocysteine + Menaquinol 8 in the cytosol. S-adenosylmethione:2-demthylmenaquinole methyltransferase (menaquinone 8) (EC 2.1.1.163), encoded by gnl_DSMZ_unitig_0_quiver_consensus_454181_454867.
- 1-4-Dihydroxy-2-naphthoate + all-trans-Hexaprenyl diphosphate => PPi + CO2 + 2-[(2E,6E,10E,14E,18E)-3,7,11,15,19,23-hexamethyltetracosa-2,6,10,14,18,22-hexaen-1-yl]naphthalene-1,4-diol in the cytosol. 1-4-dihydroxy-2-naphthoate-hexaprenyltransferase (EC 2.5.1.74), encoded by gnl_DSMZ_unitig_0_quiver_consensus_442107_441280.
- S-Adenosyl-L-methionine + 2-[(2E,6E,10E,14E,18E)-3,7,11,15,19,23-hexamethyltetracosa-2,6,10,14,18,22-hexaen-1-yl]naphthalene-1,4-diol => H+ + S-Adenosyl-homocysteine + Menaquinol6 in the cytosol. RXN-9220 (EC 2.1.1.163), encoded by gnl_DSMZ_unitig_0_quiver_consensus_454181_454867.

Genes: gnl_DSMZ_unitig_0_quiver_consensus_454181_454867, gnl_DSMZ_unitig_0_quiver_consensus_442107_441280